Pathway: Other glycan degradation - Listeria monocytogenes SLCC2378 (serotype 4e)
KEGG pathway lmoo00511
Organism: Listeria monocytogenes SLCC2378 (serotype 4e) (Prokaryotes > Bacteria > Bacilli > Listeria)
The steps and any description are KEGG's general ones. This genome's genes are matched to them by orthology.
Class: Metabolism > Glycan biosynthesis and metabolism

## Genes
* LMOSLCC2378_2030: alpha-mannosidase [K01191; EC 3.2.1.24]
* LMOSLCC2378_2031: alpha-D-mannosidase [K01191; EC 3.2.1.24]
* LMOSLCC2378_2749: glycosyl hydrolase, family 38 protein [K01191; EC 3.2.1.24]
